KBase model GCF_000202835.1: Pentose phosphate pathway
Organism: Acidiphilium multivorum AIU301
16 reactions and 21 genes.
The model file names no subsystems; reactions are grouped by the subsystem or pathway that their identifiers have in BiGG, VMH, KEGG or MetaCyc, so a group may be only a fragment of its pathway.

- NAD + beta-D-Glucose <=> NADH + H+ + Gluconolactone in the cytosol. beta-D-Glucose:NAD+ 1-oxoreductase (EC 1.1.1.118, 1.1.1.47), encoded by ACMV_RS14540. KEGG R01520.
- NADP + beta-D-Glucose <=> NADPH + H+ + Gluconolactone in the cytosol. beta-D-Glucose:NADP+ 1-oxoreductase (EC 1.1.1.119, 1.1.1.47), encoded by ACMV_RS14540. KEGG R01521.
- H2O + Gluconolactone => H+ + GLCN in the cytosol. D-Glucono-1,5-lactone lactonohydrolase (EC 3.1.1.17), encoded by ACMV_RS14505 and ACMV_RS14480. KEGG R01519.
- ATP + D-Ribose <=> ADP + H+ + ribose-5-phosphate in the cytosol. ATP:D-ribose 5-phosphotransferase (EC 2.7.1.15), encoded by ACMV_RS15985. KEGG R01051.
- ribose-5-phosphate <=> D-Ribulose5-phosphate in the cytosol. D-ribose-5-phosphate aldose-ketose-isomerase (EC 5.3.1.6), encoded by ACMV_RS06505 or ACMV_RS11805. KEGG R01056.
- D-Ribulose5-phosphate <=> D-Xylulose5-phosphate in the cytosol. D-Ribulose-5-phosphate 3-epimerase (EC 5.1.3.1), encoded by ACMV_RS00110 and ACMV_RS05360. KEGG R01529.
- Glyceraldehyde3-phosphate + Sedoheptulose7-phosphate <=> ribose-5-phosphate + D-Xylulose5-phosphate in the cytosol. Sedoheptulose-7-phosphate:D-glyceraldehyde-3-phosphate glycolaldehyde transferase (EC 2.2.1.1), encoded by ACMV_RS06245 or ACMV_RS05710 or ACMV_RS05715. KEGG R01641.
- ATP + ribose-5-phosphate <=> AMP + H+ + PRPP in the cytosol. ATP:D-ribose-5-phosphate diphosphotransferase (EC 2.7.6.1), encoded by ACMV_RS11475 and ACMV_RS01290. KEGG R01049.
- ATP + 2-keto-3-deoxygluconate <=> ADP + H+ + 2-Keto-3-deoxy-6-phosphogluconate in the cytosol. ATP:2-dehydro-3-deoxy-D-gluconate 6-phosphotransferase (EC 2.7.1.178, 2.7.1.45), encoded by ACMV_RS10440. KEGG R01541.
- 2-Keto-3-deoxy-6-phosphogluconate <=> Pyruvate + Glyceraldehyde3-phosphate in the cytosol. 2-dehydro-3-deoxy-D-gluconate-6-phosphate D-glyceraldehyde-3-phosphate-lyase (EC 4.1.2.-, 4.1.2.14), encoded by ACMV_RS02750. KEGG R05605.
- Glyceraldehyde3-phosphate + Sedoheptulose7-phosphate <=> D-fructose-6-phosphate + D-Erythrose4-phosphate in the cytosol. sedoheptulose-7-phosphate:D-glyceraldehyde-3-phosphate glyceronetransferase (EC 2.2.1.2), encoded by ACMV_RS06530. KEGG R08575.
- ADP + H+ + deoxyribose-5-phosphate <=> ATP + Thyminose in the cytosol. Deoxyribokinase (EC 2.7.1.15), encoded by ACMV_RS15985. KEGG R02750.
- NADP + beta-D-Glucose 6-phosphate <=> NADPH + H+ + 6-phospho-D-glucono-1-5-lactone in the cytosol. beta-D-Glucose-6-phosphate:NADP+ 1-oxoreductase (EC 1.1.1.49), encoded by ACMV_RS02740 and ACMV_RS06520. KEGG R02736.
- H2O + 6-phospho-D-glucono-1-5-lactone => H+ + 6-Phospho-D-gluconate in the cytosol. 6-Phospho-D-glucono-1,5-lactone lactonohydrolase (EC 3.1.1.31), encoded by ACMV_RS06510. KEGG R02035.
- 6-Phospho-D-gluconate => H2O + 2-Keto-3-deoxy-6-phosphogluconate in the cytosol. 6-Phospho-D-gluconate hydro-lyase(2-dehydro-3-deoxy-6-phospho-D-gluconate-forming) (EC 4.2.1.12), encoded by ACMV_RS02745. KEGG R02036.
- NADP + 6-Phospho-D-gluconate => NADPH + CO2 + D-Ribulose5-phosphate in the cytosol. 6-Phospho-D-gluconate:NADP+ 2-oxidoreductase (decarboxylating) (EC 1.1.1.351, 1.1.1.44), encoded by ACMV_RS06525. KEGG R01528.

Genes: ACMV_RS14540, ACMV_RS02750, ACMV_RS06505, ACMV_RS11805, ACMV_RS15985, ACMV_RS02745, ACMV_RS10440, ACMV_RS00110, ACMV_RS05360, ACMV_RS06510, ACMV_RS06530, ACMV_RS11475, ACMV_RS01290, ACMV_RS06525, ACMV_RS06245, ACMV_RS05710, ACMV_RS05715, ACMV_RS02740, ACMV_RS06520, ACMV_RS14505, ACMV_RS14480